O-glycan degradation in Salmonella enterica subsp enterica serovar Typhi str P stx 12
Subsystem of AGORA2 Salmonella enterica subsp enterica serovar Typhi str P stx 12, a genome-scale metabolic model of Salmonella enterica subsp enterica serovar Typhi str P stx 12, version 2.01. It holds 5 reactions and 4 genes.

1. GD1b synthase
   CMP-N-acetyl-beta-neuraminate(2-) + ganglioside GM1 ⇌ CMP + GD1b + proton  (cytosol)
   Genes: STBHUCCB_RS12415 or WP_000348078.1

2. GD2 synthase
   N-Acetyl-D-galactosaminyl-1,4-beta-N-acetylneuraminyl-2,3-alpha-D- galactosyl-1,4-beta-D-glucosylceramide + CMP-N-acetyl-beta-neuraminate(2-) ⇌ CMP + GD2 + proton  (cytosol)
   Genes: STBHUCCB_RS12415 or WP_000348078.1

3. GQ1 synthase
   CMP-N-acetyl-beta-neuraminate(2-) + GT1a ⇌ CMP + GQ1 + proton  (cytosol)
   Genes: STBHUCCB_RS12415 or WP_000348078.1

4. GT1b synthase
   CMP-N-acetyl-beta-neuraminate(2-) + N-acetylneuraminosyl-D-galactosyl-N-acetyl-D-galactosaminyl-(N-acetylneuraminosyl)-D-galactosyl-D-glucosylceramide dianion ⇌ CMP + GT1b + proton  (cytosol)
   Genes: WP_000348078.1 or STBHUCCB_RS12415

5. Sialidase, Cytosol (Neu2)
   GT1b + Water → N-acetylneuraminate + GD1b  (cytosol)
   Genes: STBHUCCB_RS19040 or WP_000871556.1